Reactions with no subsystem in Allochromatium vinosum (strain ATCC 17899 / DSM 180 / NBRC 103801 / D) (part 4 of 5)
Subsystem of Path2Models BMID000000140973, a genome-scale metabolic model of Allochromatium vinosum (strain ATCC 17899 / DSM 180 / NBRC 103801 / D). It holds 660 reactions and 426 genes.

412. MNXR62371_i
   H(+) + 8-oxo-GTP <=> GTP + hydroxyl  (intracellular)

413. RXN-13991
   a 7,8-dihydroxy-long-chain acyl-[acp]: + dioxygen + a reduced flavodoxin <=> 7-oxoheptanoyl-[acyl-carrier-protein]: + an n-alkanal + 2 H2O + an oxidized flavodoxin  (intracellular)

414. RXN-13836
   a 7-hydroxy-long-chain acyl-[acp]: + a reduced flavodoxin + dioxygen <=> a 7,8-dihydroxy-long-chain acyl-[acp]: + an oxidized flavodoxin + H2O  (intracellular)

415. RXN-13835
   acyl-[acyl-carrier protein] + a reduced flavodoxin + dioxygen <=> a 7-hydroxy-long-chain acyl-[acp]: + an oxidized flavodoxin + H2O  (intracellular)

416. MNXR23718_i, EC 2.1.1.64
   H(+) + ubiquinol-7 + S-adenosyl-L-homocysteine <=> S-adenosyl-L-methionine + 3-demethylubiquinol-7  (intracellular)
   Genes: MetaCyc_GCJK_590_MONOMER or MetaCyc_GCJK_2031_MONOMER

417. RXN-13826
   precorrin-7: C44H52N4O14 + S-adenosyl-L-methionine <=> precorrin-8X(7-) + S-adenosyl-L-homocysteine + 2 H(+)  (intracellular)
   Genes: MetaCyc_GCJK_1847_MONOMER

418. MNXR1632_i, EC 2.1.1.64
   H(+) + S-adenosyl-L-homocysteine + ubiquinol-8 <=> S-adenosyl-L-methionine + 3-demethylubiquinol-8  (intracellular)

419. S-adenosyl-L-methionine:tRNA 5-methylaminomethyl-2-thiouridine methyltransferase (MNXR59168_i), EC 2.1.1.61
   H(+) + S-adenosyl-L-homocysteine + tRNA containing 5-methylaminomethyl-2-thiouridylate <=> S-adenosyl-L-methionine + a tRNA containing 5-aminomethyl-2-thiouridine  (intracellular)
   Genes: MetaCyc_GCJK_1537_MONOMER

420. MNXR13760_i, EC 2.1.1.64
   H(+) + S-adenosyl-L-homocysteine + ubiquinol-6 <=> S-adenosyl-L-methionine + 3-demethylubiquinol-6  (intracellular)
   Genes: MetaCyc_GCJK_590_MONOMER or MetaCyc_GCJK_2031_MONOMER

421. MNXR23725_i, EC 2.1.1.64
   H(+) + S-adenosyl-L-homocysteine + ubiquinol-10 <=> S-adenosyl-L-methionine + 3-demethylubiquinol-10  (intracellular)

422. MNXR49357_i, EC 1.8.5.4
   an electron-transfer-related quinone + hydrogen sulfide <=> intracellular S0 + an electron-transfer-related quinol  (intracellular)
   Genes: MetaCyc_GCJK_2188_MONOMER

423. MNXR49244_i, EC 1.1.5.-
   pyruvate + an electron-transfer-related quinol <=> an electron-transfer-related quinone + (R)-lactate  (intracellular)

424. MNXR61591_i, EC 2.4.1.83
   H(+) + a dolichyl phosphate + GDP-alpha-D-mannose <=> GDP(2-) + a dolichyl β-D-mannosyl phosphate  (intracellular)
   Genes: MetaCyc_GCJK_1376_MONOMER

425. MNXR63988_i, EC 1.17.4.-
   H2O + dGDP + an oxidized NrdH glutaredoxin-like protein <=> GDP(2-) + a reduced NrdH glutaredoxin-like protein  (intracellular)

426. MNXR63987_i, EC 1.17.4.-
   H2O + dADP + an oxidized NrdH glutaredoxin-like protein <=> ADP + a reduced NrdH glutaredoxin-like protein  (intracellular)

427. MNXR62119_i, EC 1.17.4.-
   CDP + an oxidized NrdH glutaredoxin-like protein <=> H2O + dCDP + a reduced NrdH glutaredoxin-like protein  (intracellular)

428. MNXR63986_i, EC 1.17.4.-
   UDP + a reduced NrdH glutaredoxin-like protein <=> H2O + dUDP + an oxidized NrdH glutaredoxin-like protein  (intracellular)

429. MNXR55552_i, EC 2.7.6.5
   H(+) + guanosine 3',5'-bis(diphosphate) + AMP <=> ATP + GDP(2-)  (intracellular)
   Genes: MetaCyc_GCJK_2719_MONOMER or MetaCyc_GCJK_3046_MONOMER

430. Itaconate:CoA ligase (GDP-forming) (MNXR55661_i), EC 6.2.1.4
   H(+) + CoA + itaconate(2-) + GTP <=> itaconyl-CoA(5-) + GDP(2-) + phosphate  (intracellular)
   Genes: MetaCyc_GCJK_1528_MONOMER

431. MNXR23864_i, EC 1.1.1.100
   H(+) + NADPH + a 3-oxo-hexanoyl-[acp] <=> an (R)-3-hydroxyhexanoyl-[acp] + NADP(+)  (intracellular)
   Genes: MetaCyc_GCJK_1928_MONOMER

432. MNXR23865_i, EC 4.2.1.59
   H2O + a trans hex-2-enoyl-[acp] <=> an (R)-3-hydroxyhexanoyl-[acp]  (intracellular)

433. MNXR64085_i, EC 1.1.1.100
   H(+) + a cis,cis-delta11,29-3-oxo-C48:2-[acp] + NADPH <=> a cis,cis-delta11,29-3-hydroxy C48:2-[acp] + NADP(+)  (intracellular)
   Genes: MetaCyc_GCJK_1928_MONOMER

434. MNXR24381_i, EC 1.3.1.-
   a (1'-hydroxy-3',5'-dioxo-2'-(3''-oxobutanoyl)cyclohexyl)-3,5-dioxohexanethioate-[PKS-acp] + NADPH <=> a (1',5'-dihydroxy-3'-oxo-2'-(3''-oxobutanoyl)cyclohexyl)-3,5-dioxohexanethioate-[PKS-acp] + NADP(+)  (intracellular)
   Genes: MetaCyc_GCJK_280_MONOMER

435. MNXR64074_i, EC 1.1.1.100
   H(+) + a cis,cis-delta21,39-3-oxo-C58:2-[acp] + NADPH <=> a cis,cis-delta21,39-3-hydroxyC58:2-[acp] + NADP(+)  (intracellular)
   Genes: MetaCyc_GCJK_1928_MONOMER

436. MNXR64040_i, EC 1.1.1.100
   H(+) + a cis,cis-delta7,19-3-oxo-C38:2-[acp] + NADPH <=> a cis,cis-delta7,19-3-hydroxyC38:2-[acp] + NADP(+)  (intracellular)
   Genes: MetaCyc_GCJK_1928_MONOMER

437. MNXR21510_i, EC 1.1.1.100
   H(+) + a 3-oxo-pimelyl-[acp] methyl ester + NADPH <=> a 3R-hydroxypimelyl-[acp] methyl ester + NADP(+)  (intracellular)
   Genes: MetaCyc_GCJK_1928_MONOMER

438. MNXR21511_i, EC 4.2.1.59
   a 3R-hydroxypimelyl-[acp] methyl ester <=> an enoylpimelyl-[acp] methyl ester + H2O  (intracellular)

439. MNXR64091_i, EC 1.1.1.100
   H(+) + a cis,cis-delta19,31-3-oxo-C50:2-[acp] + NADPH <=> a cis,cis-delta19,31-3-hydroxyC50:2-[acp] + NADP(+)  (intracellular)
   Genes: MetaCyc_GCJK_1928_MONOMER

440. MNXR3146_i, EC 1.1.1.86
   H(+) + (S)-2-hydroxy-2-ethyl-3-oxobutanoate + NADPH <=> (2R,3R)-2,3-dihydroxy-3-methylpentanoate + NADP(+)  (intracellular)
   Genes: MetaCyc_GCJK_964_MONOMER

441. MNXR64024_i, EC 1.1.1.100
   H(+) + a cis,cis-delta5,23-3-oxo-C42:2-[acp] + NADPH <=> a cis,cis-delta5,23-3-hydroxyC42:2-[acp] + NADP(+)  (intracellular)
   Genes: MetaCyc_GCJK_1928_MONOMER

442. MNXR64017_i, EC 1.1.1.100
   H(+) + a cis,cis-delta15,33-3-oxo-C52:2-[acp] + NADPH <=> a cis,cis-delta15,33-3-hydroxy C52:2-[acp] + NADP(+)  (intracellular)
   Genes: MetaCyc_GCJK_1928_MONOMER

443. MNXR64056_i, EC 1.1.1.100
   H(+) + a cis,cis-delta7,25-3-oxo-C44:2-[acp] + NADPH <=> a cis,cis-delta7,25-3-hydroxyC44:2-[acp] + NADP(+)  (intracellular)
   Genes: MetaCyc_GCJK_1928_MONOMER

444. MNXR62742_i, EC 1.1.1.100
   H(+) + NADPH + a 3-oxo-docosapentaenoyl [acp] <=> NADP(+) + 3R-hydroxy-docosapentaenoyl [acp]  (intracellular)
   Genes: MetaCyc_GCJK_1928_MONOMER

445. MNXR20969_i, EC 1.1.1.100
   H(+) + a 3-oxo-cis-Δ9-hexadecenoyl-[acp] + NADPH <=> a 3R-hydroxy cis Δ9-hexadecenoyl-[acp] + NADP(+)  (intracellular)
   Genes: MetaCyc_GCJK_1928_MONOMER

446. MNXR20970_i, EC 4.2.1.59
   a 3R-hydroxy cis Δ9-hexadecenoyl-[acp] <=> a trans-Δ3-cis-Δ9-hexadecenoyl-[acp] + H2O  (intracellular)

447. MNXR63596_i, EC 1.8.4.11
   thioredoxin + a protein-L-methionine-(S)-S-oxide <=> thioredoxin disulfide + H2O + L-methionine zwitterion  (intracellular)
   Genes: MetaCyc_GCJK_82_MONOMER or MetaCyc_GCJK_1994_MONOMER

448. MNXR61744_i, EC 3.4.11.18
   H2O + a protein with N-terminal methionine <=> L-methionine zwitterion + a peptide  (intracellular)
   Genes: MetaCyc_GCJK_2086_MONOMER

449. MNXR61742_i, EC 3.4.11.15, 3.4.11.20, 3.4.11.21, 3.4.11.3, 3.4.11.6, 3.4.18.1, 3.4.21.-, 3.4.21.1, 3.4.21.10, 3.4.21.100, 3.4.21.102, 3.4.21.103, 3.4.21.106, 3.4.21.107, 3.4.21.108, 3.4.21.109, 3.4.21.112, 3.4.21.117, 3.4.21.118, 3.4.21.12, 3.4.21.19, 3.4.21.2, 3.4.21.20, 3.4.21.25, 3.4.21.26, 3.4.21.3, 3.4.21.34, 3.4.21.35, 3.4.21.36, 3.4.21.37, 3.4.21.39, 3.4.21.4, 3.4.21.48, 3.4.21.49, 3.4.21.50, 3.4.21.53, 3.4.21.57, 3.4.21.59, 3.4.21.61, 3.4.21.62, 3.4.21.63, 3.4.21.64, 3.4.21.65, 3.4.21.66, 3.4.21.67, 3.4.21.70, 3.4.21.71, 3.4.21.76, 3.4.21.78, 3.4.21.79, 3.4.21.80, 3.4.21.81, 3.4.21.82, 3.4.21.90, 3.4.21.91, 3.4.21.92, 3.4.21.93, 3.4.21.94, 3.4.21.96, 3.4.21.97, 3.4.21.99, 3.4.22.1, 3.4.22.10, 3.4.22.15, 3.4.22.16, 3.4.22.2, 3.4.22.25, 3.4.22.27, 3.4.22.3, 3.4.22.30, 3.4.22.31, 3.4.22.32, 3.4.22.33, 3.4.22.34, 3.4.22.35, 3.4.22.37, 3.4.22.38, 3.4.22.39, 3.4.22.41, 3.4.22.42, 3.4.22.43, 3.4.22.44, 3.4.22.46, 3.4.22.47, 3.4.22.48, 3.4.22.50, 3.4.22.51, 3.4.22.52, 3.4.22.6, 3.4.22.67, 3.4.22.7, 3.4.22.8, 3.4.23.1, 3.4.23.12, 3.4.23.16, 3.4.23.18, 3.4.23.19, 3.4.23.2, 3.4.23.20, 3.4.23.21, 3.4.23.22, 3.4.23.23, 3.4.23.24, 3.4.23.25, 3.4.23.26, 3.4.23.28, 3.4.23.29, 3.4.23.3, 3.4.23.30, 3.4.23.31, 3.4.23.32, 3.4.23.34, 3.4.23.40, 3.4.23.41, 3.4.23.42, 3.4.23.44, 3.4.23.47, 3.4.23.49, 3.4.23.5, 3.4.24.1, 3.4.24.11, 3.4.24.12, 3.4.24.15, 3.4.24.17, 3.4.24.18, 3.4.24.20, 3.4.24.21, 3.4.24.22, 3.4.24.23, 3.4.24.24, 3.4.24.25, 3.4.24.26, 3.4.24.27, 3.4.24.28, 3.4.24.29, 3.4.24.30, 3.4.24.31, 3.4.24.33, 3.4.24.34, 3.4.24.35, 3.4.24.36, 3.4.24.37, 3.4.24.38, 3.4.24.39, 3.4.24.40, 3.4.24.41, 3.4.24.42, 3.4.24.43, 3.4.24.44, 3.4.24.45, 3.4.24.46, 3.4.24.47, 3.4.24.48, 3.4.24.49, 3.4.24.50, 3.4.24.51, 3.4.24.52, 3.4.24.53, 3.4.24.54, 3.4.24.6, 3.4.24.60, 3.4.24.61, 3.4.24.62, 3.4.24.63, 3.4.24.65, 3.4.24.66, 3.4.24.67, 3.4.24.69, 3.4.24.72, 3.4.24.73, 3.4.24.74, 3.4.24.78, 3.4.24.81, 3.4.24.83, 3.4.24.85, 3.4.25.1, 5.3.4.1
   protein polypeptide chain <=> a peptide  (intracellular)
   Genes: MetaCyc_GCJK_810_MONOMER or MetaCyc_GCJK_3090_MONOMER or MetaCyc_GCJK_1332_MONOMER or MetaCyc_GCJK_1749_MONOMER or MetaCyc_GCJK_983_MONOMER or MetaCyc_GCJK_1445_MONOMER or MetaCyc_GCJK_1443_MONOMER

450. MNXR61786_i, EC 3.4.21.89
   H2O + a peptide with a leader sequence <=> a leader sequence + a peptide  (intracellular)
   Genes: MetaCyc_GCJK_1747_MONOMER

451. MNXR61739_i, EC 3.4.11.1, 3.4.11.14, 3.4.11.16, 3.4.11.9, 3.4.16.5, 3.4.17.1, 3.4.17.18, 3.4.17.19
   H2O + a peptide <=> an L-amino acid + a peptide  (intracellular)
   Genes: MetaCyc_GCJK_647_MONOMER

452. MNXR61747_i, EC 3.4.11.5
   L-proline + a peptide <=> a L-prolyl peptide + H2O  (intracellular)
   Genes: MetaCyc_GCJK_57_MONOMER

453. MNXR61783_i, EC 3.4.21.83, 3.4.24.16, 3.4.24.70
   oligopeptide <=> a peptide  (intracellular)
   Genes: MetaCyc_GCJK_312_MONOMER

454. MNXR61806_i, EC 3.4.24.32, 3.5.1.28
   H2O + peptidoglycan <=> N-acetylmuramate + a peptide  (intracellular)
   Genes: MetaCyc_GCJK_356_MONOMER or MetaCyc_GCJK_1239_MONOMER

455. MNXR61801_i, EC 3.4.23.43
   a cleaved type IV prepillin + a peptide <=> a type IV prepillin  (intracellular)
   Genes: MetaCyc_GCJK_167_MONOMER

456. MNXR61809_i, EC 3.4.24.57
   H2O + a O-sialoglycoprotein <=> a peptide  (intracellular)
   Genes: MetaCyc_GCJK_1872_MONOMER

457. MNXR64198_i
   thioredoxin <=> thioredoxin disulfide + 2 e(-)  (intracellular)

458. 2'-Deoxyribonucleoside diphosphate:oxidized-thioredoxin 2'-oxidoreductase (MNXR7457_i), EC 1.17.4.1
   thioredoxin + ribonucleoside diphosphate <=> thioredoxin disulfide + H2O + 2'-deoxyribonucleoside diphosphate  (intracellular)
   Genes: MetaCyc_GCJK_1684_MONOMER or MetaCyc_GCJK_1881_MONOMER

459. MNXR63926_i, EC 1.11.1.15
   thioredoxin + alkyl hydroperoxide <=> thioredoxin disulfide + H2O + a primary alcohol  (intracellular)
   Genes: MetaCyc_GCJK_1022_MONOMER or MetaCyc_GCJK_2074_MONOMER or MetaCyc_GCJK_2864_MONOMER

460. MNXR61450_i, EC 1.11.1.15
   [protein]-disulfide + H2O + a primary alcohol <=> alkyl hydroperoxide + 2 peptidyl-cysteine  (intracellular)
   Genes: MetaCyc_GCJK_1022_MONOMER or MetaCyc_GCJK_2074_MONOMER or MetaCyc_GCJK_2864_MONOMER

461. MNXR61487_i, EC 2.1.1.63
   a DNA containing 6-O-methylguanine + peptidyl-cysteine <=> DNA (without 6-O-methylguanine) + a protein-S-methyl-L-cysteine  (intracellular)
   Genes: MetaCyc_GCJK_374_MONOMER

462. O3-Acetyl-L-serine acetate-lyase (adding hydrogen sulfide) (MNXR15376_i), EC 2.5.1.47
   2 H(+) + acetate + L-selenocysteine zwitterion <=> H(+) + O-acetyl-L-serine zwitterion + hydrogen selenide  (intracellular)
   Genes: MetaCyc_GCJK_2273_MONOMER

463. Deoxynucleoside triphosphate:DNA deoxynucleotidyltransferase (MNXR59141_i), EC 2.7.7.31, 2.7.7.49, 2.7.7.7
   2'-deoxyribonucleoside triphosphate + DNA <=> diphosphate(3-) + DNA  (intracellular)
   Genes: MetaCyc_GCJK_841_MONOMER or MetaCyc_GCJK_3029_MONOMER or MetaCyc_GCJK_3159_MONOMER or MetaCyc_GCJK_477_MONOMER or MetaCyc_GCJK_1233_MONOMER or MetaCyc_GCJK_1308_MONOMER or MetaCyc_GCJK_2_MONOMER or MetaCyc_GCJK_395_MONOMER or MetaCyc_GCJK_427_MONOMER or MetaCyc_GCJK_1510_MONOMER or MetaCyc_GCJK_1922_MONOMER

464. MNXR36846_i, EC 3.1.11.2
   DNA <=> DNA + a nucleoside monophosphate  (intracellular)
   Genes: MetaCyc_GCJK_2105_MONOMER

465. MNXR61637_i, EC 3.1.11.6
   H2O + single-stranded DNA <=> a single-stranded oligodeoxyribonucleotide + a nucleoside monophosphate  (intracellular)
   Genes: MetaCyc_GCJK_779_MONOMER or MetaCyc_GCJK_2770_MONOMER

466. MNXR38001_i, EC 3.1.13.5
   a tRNA precursor with a 5' extension and a short 3' extension <=> a tRNA precursor with a 5' extension + a nucleoside monophosphate  (intracellular)
   Genes: MetaCyc_GCJK_1954_MONOMER

467. MNXR37999_i, EC 2.7.7.56
   ribonucleoside diphosphate + a tRNA precursor with a 5' extension <=> a tRNA precursor with a 5' extension and a short 3' extension + phosphate  (intracellular)
   Genes: MetaCyc_GCJK_2962_MONOMER

468. MNXR24313_i, EC 3.1.26.12
   a polycistronic tRNA precursor <=> a tRNA precursor with a 5' extension and a short 3' extension + a polycistronic tRNA precursor  (intracellular)
   Genes: MetaCyc_GCJK_1954_MONOMER

469. MNXR37998_i, EC 3.1.13.1
   a tRNA precursor with a 5' extension and a long 3' trailer <=> a tRNA precursor with a 5' extension and a short 3' extension + a nucleoside monophosphate  (intracellular)
   Genes: MetaCyc_GCJK_1303_MONOMER or MetaCyc_GCJK_1954_MONOMER or MetaCyc_GCJK_1618_MONOMER

470. MNXR19665_i, EC 3.1.26.5
   a tRNA precursor with a 5' extension and a short 3' extension <=> a single-stranded RNA + a tRNA precursor with a short 3' extension  (intracellular)
   Genes: MetaCyc_GCJK_1954_MONOMER or MetaCyc_GCJK_3190_MONOMER

471. MNXR19663_i, EC 3.1.26.3
   RNase III mRNA processing substrate <=> RNase III processing product mRNA + 2 a single-stranded RNA  (intracellular)
   Genes: MetaCyc_GCJK_1954_MONOMER or MetaCyc_GCJK_1745_MONOMER

472. MNXR24321_i, EC 3.1.26.12
   RNase E mRNA processing substrate <=> RNase E processing product mRNA + a single-stranded RNA  (intracellular)
   Genes: MetaCyc_GCJK_1954_MONOMER

473. MNXR19661_i, EC 3.1.26.12
   RNase E degradation substrate mRNA <=> a single-stranded RNA  (intracellular)
   Genes: MetaCyc_GCJK_1954_MONOMER

474. MNXR24322_i, EC 3.1.26.12
   5S rRNA + 2 a single-stranded RNA <=> 9S rRNA  (intracellular)
   Genes: MetaCyc_GCJK_1954_MONOMER

475. MNXR24308_i, EC 3.1.26.5
   a tRNA precursor with a 5' extension <=> a single-stranded RNA + an uncharged tRNA  (intracellular)
   Genes: MetaCyc_GCJK_1954_MONOMER

476. MNXR24323_i, EC 3.1.26.12
   RNase G degradation substrate mRNA <=> 2 a single-stranded RNA  (intracellular)
   Genes: MetaCyc_GCJK_1954_MONOMER

477. MNXR38000_i, EC 2.7.7.56
   ribonucleoside diphosphate + an uncharged tRNA <=> a tRNA precursor with a short 3' extension + phosphate  (intracellular)
   Genes: MetaCyc_GCJK_2962_MONOMER

478. MNXR38002_i, EC 3.1.13.5
   a tRNA precursor with a short 3' extension <=> an uncharged tRNA + a nucleoside monophosphate  (intracellular)
   Genes: MetaCyc_GCJK_1954_MONOMER

479. MNXR36848_i, EC 3.1.13.1
   a nucleoside monophosphate <=> RNase II degradation substrate mRNA  (intracellular)
   Genes: MetaCyc_GCJK_1303_MONOMER or MetaCyc_GCJK_1954_MONOMER or MetaCyc_GCJK_1618_MONOMER

480. MNXR38004_i, EC 3.1.13.1
   a nucleoside monophosphate <=> mutated tRNA  (intracellular)
   Genes: MetaCyc_GCJK_1303_MONOMER or MetaCyc_GCJK_1618_MONOMER

481. MNXR37944_i, EC 3.1.13.1
   a tRNA precursor with a 5' extension and a long 3' trailer <=> a tRNA precursor with a 5' extension + a nucleoside monophosphate  (intracellular)
   Genes: MetaCyc_GCJK_1303_MONOMER or MetaCyc_GCJK_1618_MONOMER

482. MNXR61634_i, EC 3.1.11.1
   H2O + DNA <=> DNA + a nucleoside monophosphate  (intracellular)
   Genes: MetaCyc_GCJK_2536_MONOMER

483. MNXR62054_i, EC 3.6.1.9
   H2O + a dinucleotide (nucleic acid) <=> 2 H(+) + 2 a nucleoside monophosphate  (intracellular)
   Genes: MetaCyc_GCJK_764_MONOMER

484. 5'-ribonucleotide phosphohydrolase (MNXR36394_i), EC 3.1.3.31, 3.1.3.5
   H2O + a nucleoside monophosphate <=> ribonucleoside + phosphate  (intracellular)
   Genes: MetaCyc_GCJK_191_MONOMER

485. MNXR61655_i, EC 3.1.26.4
   H2O + a RNA-DNA hybrid <=> DNA + a nucleoside monophosphate  (intracellular)
   Genes: MetaCyc_GCJK_394_MONOMER or MetaCyc_GCJK_2101_MONOMER

486. MNXR36914_i, EC 3.2.2.23
   DNA + 2,6-diamino-5-formamido-4-hydroxypyrimidine <=> a DNA containing ring-opened 7-methylguanine + H2O  (intracellular)
   Genes: MetaCyc_GCJK_3142_MONOMER

487. MNXR24306_i, EC 3.1.26.12
   a polycistronic tRNA precursor <=> a polycistronic tRNA precursor + a tRNA precursor with a 5' extension and a long 3' trailer  (intracellular)
   Genes: MetaCyc_GCJK_1954_MONOMER

488. MNXR21418_i, EC 2.7.7.80
   a carboxy-adenylated small subunit of molybdopterin synthase + diphosphate(3-) <=> a small subunit of molybdopterin synthase + ATP  (intracellular)

489. MNXR22341_i, EC 6.2.1.3
   diphosphate(3-) + AMP + 3-[(3aS,4S,7aS)-7a-methyl-1,5-dioxo-octahydro-1H-inden-4-yl]propanoyl-CoA <=> CoA + ATP + 9,17-dioxo-1,2,3,4,10,19-hexanorandrostan-5-oate  (intracellular)
   Genes: MetaCyc_GCJK_1842_MONOMER

490. MNXR2041_i, EC 6.2.1.2, 6.2.1.3
   diphosphate(3-) + AMP + octanoyl-CoA(4-) <=> CoA + ATP + octanoate  (intracellular)
   Genes: MetaCyc_GCJK_1842_MONOMER

491. MNXR63502_i, EC 2.7.7.75
   H(+) + ATP + molybdopterin(3-) <=> diphosphate(3-) + adenylyl-molybdopterin  (intracellular)
   Genes: MetaCyc_GCJK_1964_MONOMER

492. adenylyl-molybdopterin:molybdate molybdate transferase (AMP-forming) (MNXR61222_i), EC 2.10.1.1
   H(+) + molybdic acid + adenylyl-molybdopterin <=> 3 H(+) + AMP + H2O + MoO2-molybdopterin cofactor  (intracellular)
   Genes: MetaCyc_GCJK_1964_MONOMER

493. MNXR63860_i, EC 2.7.7.77
   H(+) + MoO2-molybdopterin cofactor + GTP <=> diphosphate(3-) + Mo(VI)-molybdopterin guanine dinucleotide  (intracellular)
   Genes: MetaCyc_GCJK_1333_MONOMER or MetaCyc_GCJK_2124_MONOMER

494. RXN66-484
   pristanate + CoA + ATP <=> pristanoyl-CoA + diphosphate(3-) + AMP  (intracellular)
   Genes: MetaCyc_GCJK_1842_MONOMER

495. MNXR55353_i, EC 6.2.1.3
   diphosphate(3-) + (Z)-15-tetracosenoyl-CoA + AMP <=> CoA + ATP + nervonate  (intracellular)
   Genes: MetaCyc_GCJK_1842_MONOMER

496. MNXR22988_i, EC 6.2.1.3
   diphosphate(3-) + AMP + acyl-CoA <=> CoA + ATP + oleate  (intracellular)
   Genes: MetaCyc_GCJK_1842_MONOMER

497. MNXR2010_i, EC 6.2.1.3
   diphosphate(3-) + AMP + oleoyl-CoA(4-) <=> CoA + ATP + oleate  (intracellular)
   Genes: MetaCyc_GCJK_1842_MONOMER

498. MNXR64141_i, EC 6.2.1.-
   diphosphate(3-) + AMP + a 3-methyl-branched 2,3,4-saturated fatty acyl-CoA <=> CoA + ATP + a 3-methyl-branched 2,3,4-saturated fatty acid  (intracellular)
   Genes: MetaCyc_GCJK_1842_MONOMER

499. MNXR63945_i, EC 3.1.7.2
   H(+) + diphosphate(3-) + GTP <=> H(+) + guanosine 3'-diphosphate 5'-triphosphate + H2O  (intracellular)
   Genes: MetaCyc_GCJK_3046_MONOMER

500. MNXR64146_i, EC 6.2.1.-
   diphosphate(3-) + AMP + a (R)-2-hydroxy straight chain 2,3,4-saturated fatty acyl CoA <=> CoA + ATP + a (R)-2-hydroxy straight chain 2,3,4-saturated fatty acid  (intracellular)

501. MNXR2015_i, EC 6.2.1.3
   diphosphate(3-) + AMP + linoleoyl-CoA(4-) <=> CoA + linoleate + ATP  (intracellular)
   Genes: MetaCyc_GCJK_1842_MONOMER

502. GTP:GTP guanylyltransferase (MNXR8828_i), EC 2.7.7.65
   2 diphosphate(3-) + c-di-GMP(2-) <=> 2 GTP  (intracellular)
   Genes: MetaCyc_GCJK_574_MONOMER or MetaCyc_GCJK_614_MONOMER or MetaCyc_GCJK_991_MONOMER or MetaCyc_GCJK_1226_MONOMER or MetaCyc_GCJK_1416_MONOMER or MetaCyc_GCJK_1558_MONOMER or MetaCyc_GCJK_1848_MONOMER or MetaCyc_GCJK_1896_MONOMER or MetaCyc_GCJK_2245_MONOMER or MetaCyc_GCJK_2303_MONOMER or MetaCyc_GCJK_2331_MONOMER or MetaCyc_GCJK_3031_MONOMER

503. RXN66-483
   a 2-methyl branched 2,3,4-saturated fatty acid: + CoA + ATP <=> a 2-methyl branched 2,3,4-saturated fatty acyl-CoA: + diphosphate(3-) + AMP  (intracellular)
   Genes: MetaCyc_GCJK_1842_MONOMER

504. MNXR63715_i, EC 2.5.1.39
   4-hydroxybenzoate + all-trans-Heptaprenyl diphosphate <=> diphosphate(3-) + 3-heptaprenyl-4-hydroxybenzoate  (intracellular)
   Genes: MetaCyc_GCJK_499_MONOMER

505. MNXR1994_i, EC 6.2.1.3
   caprate + CoA + ATP <=> diphosphate(3-) + AMP + decanoyl-CoA  (intracellular)
   Genes: MetaCyc_GCJK_1842_MONOMER

506. MNXR56197_i, EC 2.5.1.39
   H(+) + diphosphate(3-) + 3-decaprenyl-4-hydroxybenzoate <=> 4-hydroxybenzoate + all-trans-decaprenyl diphosphate  (intracellular)
   Genes: MetaCyc_GCJK_499_MONOMER

507. MNXR21421_i, EC 2.5.1.39
   4-hydroxybenzoate + a polyisoprenyl diphosphate <=> diphosphate(3-) + a 4-hydroxy-3-polyprenylbenzoate  (intracellular)
   Genes: MetaCyc_GCJK_499_MONOMER

508. MNXR62726_i, EC 6.2.1.3
   diphosphate(3-) + AMP + eicosapentaenoyl-CoA <=> CoA + all-cis-5,8,11,14,17-icosapentaenoate + ATP  (intracellular)
   Genes: MetaCyc_GCJK_1842_MONOMER

509. MNXR55347_i, EC 6.2.1.3
   diphosphate(3-) + AMP + α-linolenoyl-CoA <=> CoA + ATP + alpha-linolenate  (intracellular)
   Genes: MetaCyc_GCJK_1842_MONOMER

510. diphosphate phosphohydrolase (MNXR4373_i), EC 3.6.1.1
   H(+) + 2 phosphate <=> diphosphate(3-) + H2O  (intracellular)
   Genes: MetaCyc_GCJK_332_MONOMER or MetaCyc_GCJK_2974_MONOMER

511. MNXR61858_i, EC 6.2.1.3
   diphosphate(3-) + AMP + a 2,3,4-saturated fatty acyl CoA <=> CoA + ATP + a 2,3,4-saturated fatty acid  (intracellular)
   Genes: MetaCyc_GCJK_1842_MONOMER

512. MNXR24304_i, EC 2.1.3.-
   diphosphate(3-) + AMP + MONOMER0-4166 + phosphate <=> carbamoyl phosphate(2-) + EG10487-MONOMER + ATP  (intracellular)
   Genes: MetaCyc_GCJK_1995_MONOMER

513. MNXR20176_i, EC 6.3.4.15
   a biotinylated [BCCP monomer] + diphosphate(3-) + AMP <=> a [biotin-carboxyl-carrier protein monomer] + ATP + biotin  (intracellular)
   Genes: MetaCyc_GCJK_292_MONOMER

514. MNXR63932_i, EC 2.7.7.41
   H(+) + a 1,2-diacylglycerol-3-phosphate + CTP(3-) <=> diphosphate(3-) + a CDP-2,3,4-saturated-diacylglycerol  (intracellular)
   Genes: MetaCyc_GCJK_2092_MONOMER

515. MNXR20434_i, EC 2.7.7.42
   ATP + a glutamine synthase <=> diphosphate(3-) + adenylyl-glutamine synthase  (intracellular)
   Genes: MetaCyc_GCJK_2146_MONOMER

516. MNXR63935_i, EC 2.5.1.75
   Dimethylallyl diphosphate + polynucleotide <=> diphosphate(3-) + a tRNA containing N6-dimethylallyladenosine  (intracellular)
   Genes: MetaCyc_GCJK_1241_MONOMER

517. MNXR63196_i, EC 6.3.4.19
   2 H(+) + diphosphate(3-) + AMP + a [tRNAIle2]-2-lysidine34 <=> a [tRNAIle2]-cytidine34 + ATP + L-lysinium(1+)  (intracellular)
   Genes: MetaCyc_GCJK_705_MONOMER

518. RXN66-480
   phytenate: C20H37O2 + ATP + CoA <=> phytenoyl-CoA: C41H68N7O17P3S + AMP + diphosphate(3-)  (intracellular)
   Genes: MetaCyc_GCJK_1842_MONOMER

519. MNXR64149_i, EC 6.2.1.-
   diphosphate(3-) + AMP + a straight chain 2,3,4-saturated fatty acyl CoA <=> CoA + ATP + a straight chain 2,3,4-saturated fatty acid  (intracellular)
   Genes: MetaCyc_GCJK_1842_MONOMER

520. MNXR62071_i, EC 2.7.7.19
   ATP + messenger RNA <=> diphosphate(3-) + messenger RNA  (intracellular)
   Genes: MetaCyc_GCJK_1230_MONOMER or MetaCyc_GCJK_2820_MONOMER

521. MNXR62670_i, EC 6.2.1.3
   2 H(+) + 3-oxocholest-4-en-26-oate + CoA + ATP <=> diphosphate(3-) + AMP + 3-oxocholest-4-en-26-oyl-CoA  (intracellular)
   Genes: MetaCyc_GCJK_1842_MONOMER

522. MNXR21818_i
   H2O + [a SoxZY protein]-thiocysteine-sulfate <=> sulfate + [a SoxZY protein]-S-thiocysteine  (intracellular)
   Genes: MetaCyc_GCJK_2211_MONOMER

523. MNXR21820_i
   H2O + [a SoxZY protein]-thiocysteine-sulfate <=> sulfate + a SoxZY protein  (intracellular)
   Genes: MetaCyc_GCJK_2211_MONOMER

524. aryl-sulfate sulfohydrolase (MNXR59230_i), EC 3.1.6.1
   H(+) + phenol + sulfate <=> aryl sulfate + H2O  (intracellular)
   Genes: MetaCyc_GCJK_1059_MONOMER

525. MNXR9881_i, EC 3.6.1.5
   2 H2O + CTP(3-) <=> H(+) + 2 H(+) + CMP + 2 phosphate  (intracellular)

526. MNXR61961_i, EC 1.1.5.2
   beta-D-glucose + L-glutamine residue <=> an ubiquinol + D-glucono-1,5-lactone  (intracellular)

527. glycinamide ribonucleotide transformylase (MNXR2552_i), EC 2.1.2.-
   H(+) + N(2)-formyl-N(1)-(5-phospho-D-ribosyl)glycinamide(2-) + ADP + phosphate <=> ATP + formate + N(1)-(5-phospho-D-ribosyl)glycinamide(1-)  (intracellular)
   Genes: MetaCyc_GCJK_1662_MONOMER

528. Formyl-L-methionyl peptide amidohydrolase (MNXR7342_i), EC 3.5.1.88
   H2O + formyl-L-methionyl peptide <=> H(+) + formate + methionyl peptide  (intracellular)
   Genes: MetaCyc_GCJK_809_MONOMER or MetaCyc_GCJK_2116_MONOMER

529. GTP 7,8-8,9-dihydrolase (MNXR2834_i), EC 3.5.4.16
   H2O + GTP <=> H(+) + formate + 7,8-dihydroneopterin 3'-triphosphate(4-)  (intracellular)
   Genes: MetaCyc_GCJK_777_MONOMER

530. phenyl acetate acetylhydrolase (MNXR35585_i), EC 3.1.1.2
   H2O + phenyl acetate <=> H(+) + acetate + phenol  (intracellular)
   Genes: MetaCyc_GCJK_1212_MONOMER